Reactions with no subsystem in an organism or community that the file does not name (part 3 of 3)
Subsystem of S85_minglc_871_04-11-2021 (andreas-wagner-uzh/community-assembly-2022), a genome-scale metabolic model of an organism or community that the file does not name. It holds 729 reactions.

reaction | equation | compartment | EC | gene rule | PMID
ijo1366_ECOLI_475_NDPK4 | ATP + dTDP ⇌ ADP + TTP | cytosol | - | - | -
ijo1366_ECOLI_32_MTHFR2 | NADH + 2 H+ + 5-10-Methylenetetrahydrofolate → NAD + 5mthf | cytosol | - | - | -
ijo1366_ECOLI_274_METS | Homocysteine + 5mthf → L-Methionine + H+ + Tetrahydrofolate | cytosol | - | - | -
ijo1366_ECOLI_1096_MTHFD | NADP + 5-10-Methylenetetrahydrofolate ⇌ NADPH + methf | cytosol | - | - | -
ijo1366_ECOLI_946_IMPC | H2O + imp ⇌ fprica | cytosol | - | - | -
ijo1366_R07290 | oxa + forcoa ⇌ for + oxalcoa | cytosol | - | - | -
ijo1366_ECOLI_251_PMPK | ATP + 4ampm → ADP + 2mahmp | cytosol | - | - | -
ijo1366_ECOLI_734_GF6PTA | L-Glutamine + D-fructose-6-phosphate → L-Glutamate + gam6p | cytosol | - | - | -
ijo1366_ECOLI_795_PGAMT | gam1p ⇌ gam6p | cytosol | - | - | -
ijo1366_ECOLI_796_G6PDA | H2O + gam6p → D-fructose-6-phosphate + NH3 | cytosol | - | - | -
ijo1366_ECOLI_392_ALLULPE | Allulose 6-phosphate ⇌ D-fructose-6-phosphate | cytosol | - | - | -
ijo1366_ECOLI_728_TKT2 | D-Xylulose5-phosphate + D-Erythrose4-phosphate ⇌ D-fructose-6-phosphate + DL-Glyceraldehyde 3-phosphate | cytosol | - | - | -
ijo1366_ECOLI_787_PGI | D-glucose-6-phosphate ⇌ D-fructose-6-phosphate | cytosol | - | - | -
ijo1366_ECOLI_1103_SBTPD | NAD + sbt6p ⇌ NADH + H+ + D-fructose-6-phosphate | cytosol | - | - | -
ijo1366_ECOLI_689_TPI | Glycerone-phosphate ⇌ DL-Glyceraldehyde 3-phosphate | cytosol | - | - | -
ijo1366_ECOLI_777_GAPD | NAD + Phosphate + DL-Glyceraldehyde 3-phosphate ⇌ NADH + H+ + 1,3-Bisphospho-D-glycerate | cytosol | - | - | -
R01515: 3-Phospho-D-glyceroyl phosphate phosphohydrolase | H2O + 1,3-Bisphospho-D-glycerate ⇌ Phosphate + 3pg | cytosol | - | - | -
ijo1366_ECOLI_414_ANPRT | anth + PRPP → PPi + pran | cytosol | - | - | -
ijo1366_ECOLI_1125_PRAIi | pran → 2cpr5p | cytosol | - | - | -
ijo1366_ECOLI_125_IGPS | H+ + 2cpr5p → H2O + CO2 + 3ig3p | cytosol | - | - | -
ijo1366_ECOLI_217_TRPS3 | 3ig3p → indole + DL-Glyceraldehyde 3-phosphate | cytosol | - | - | -
ijo1366_ECOLI_1059_TRPS2 | L-Serine + indole → H2O + L-Tryptophan | cytosol | - | - | -
ijo1366_ECOLI_937_HISTP | H2O + hisp → Phosphate + histd | cytosol | - | - | -
ijo1366_ECOLI_938_HISTD | H2O + 2 NAD + histd → 2 NADH + 3 H+ + L-Histidine | cytosol | - | - | -
ijo1366_ECOLI_729_IGPDH | eig3p → H2O + imacp | cytosol | - | - | -
ijo1366_TYRL: Tyrosine lyase | NADPH + S-Adenosyl-L-methionine + L-Tyrosine → NADP + L-Methionine + H+ + 4crsol + dad-5 + dhgly | cytosol | - | - | -
ijo1366_I2FE2SS2: ISC [2Fe-2S] Synthesis II | 2 Fe2+ + fadh2 + 2 IscS with bound sulfur + IscU with bound [2Fe-2S] cluster → FAD + 6 H+ + 2 IscS sulfur acceptor protein + IscU with two bound [2Fe-2S] clusters | cytosol | - | - | -
ijo1366_I4FE4SR: ISC [4Fe-4S] Reduction | 2 H+ + fadh2 + IscU with two bound [2Fe-2S] clusters → FAD + IscU with bound [4Fe-4S] cluster | cytosol | - | - | -
ijo1366_I4FE4ST: ISC [4Fe-4S] Transfer | 4 H+ + IscU with bound [4Fe-4S] cluster → [4Fe-4S] iron-sulfur cluster + IscU scaffold protein | cytosol | - | - | -
ijo1366_I2FE2SS: ISC [2Fe-2S] Synthesis | 2 Fe2+ + fadh2 + 2 IscS with bound sulfur + IscU scaffold protein → FAD + 6 H+ + 2 IscS sulfur acceptor protein + IscU with bound [2Fe-2S] cluster | cytosol | - | - | -
ijo1366_I2FE2ST: ISC [2Fe-2S] Transfer | 4 H+ + IscU with bound [2Fe-2S] cluster → [2Fe-2S] iron-sulfur cluster + IscU scaffold protein | cytosol | - | - | -
ijo1366_MPTAT: Molybdopterin adenylyltransferase | ATP + H+ + Molybdopterin; C05924 → PPi + Adenylated molybdopterin | cytosol | - | - | -
ijo1366_BMOCOS: Bis-molybdenum cofactor synthase | Molybdenum cofactor; C18237 + Adenylated molybdopterin → AMP + Bis-molybdenum cofactor + cu2 | cytosol | - | - | -
ijo1366_BMOGDS1: Bis-molybdopterin guanine dinucleotide synthase (single GDP) | GTP + H+ + Bis-molybdenum cofactor → PPi + Bis-molybdopterin mono-guanine dinucleotide | cytosol | - | - | -
ijo1366_BMOGDS2: Bis-molybdopterin guanine dinucleotide synthase | GTP + H+ + Bis-molybdopterin mono-guanine dinucleotide → PPi + Bis-molybdopterin guanine dinucleotide | cytosol | - | - | -
ijo1366_MOCOS: Molybdenum cofactor synthase | 2 H+ + Molybdate + Adenylated molybdopterin → H2O + AMP + cu2 + Molybdenum cofactor; C18237 | cytosol | - | - | -
ijo1366_ECOLI_764_FDMO2 | O2 + Reduced FMN + mso3 → H2O + fmn + Formaldehyde + H+ + Sulfite | cytosol | - | - | -
ijo1366_ECOLI_486_FMNAT | ATP + fmn + H+ → PPi + FAD | cytosol | - | - | -
ijo1366_ECOLI_41_SULRi | 3 NADPH + 5 H+ + Sulfite → 3 H2O + 3 NADP + H2S | cytosol | - | - | -
ijo1366_ECOLI_337_CYSS | H2S + O-Acetyl-L-serine → Acetate + H+ + L-Cysteine | cytosol | - | - | -
ijo1366_ECOLI_655_CYSDS | H2O + L-Cysteine → Pyruvate + H2S + NH3 | cytosol | - | - | -
ijo1366_ECOLI_656_SHSL1 | L-Cysteine + O-Succinyl-L-homoserine → Succinate + H+ + (2R)-2-azaniumyl-4-{[(2R)-2-azaniumyl-2-carboxylatoethyl]sulfanyl}butanoate | cytosol | - | - | -
ijo1366_DHACOAH: 2,3-dehydroadipyl-CoA hydratase | H2O + 23dhacoa ⇌ 3hadpcoa | cytosol | - | - | -
ijo1366_HADPCOADH3: 3-hydroxyadipyl-CoA dehydrogenase (NAD+) | NAD + 3hadpcoa ⇌ NADH + H+ + oxadpcoa | cytosol | - | - | -
ijo1366_R00829 | CoA + oxadpcoa → Acetyl-CoA + Succinyl-CoA | cytosol | - | - | -
ijo1366_ECOLI_801_RNDR2 | gdp + trdrd → H2O + trdox + dGDP | cytosol | - | - | -
ijo1366_CTECOAI7: 3-cis-2-trans-enoyl-CoA isomerase | Hexadecenoyl-CoA (n-C16:1CoA) ⇌ hdcoa | cytosol | - | - | -
ECOLI_792_GALCTLO | NAD + galctn-L → NADH + H+ + tagur | cytosol | - | - | -
ijo1366_ECOLI_3_PPBNGS | 2 5aop → 2 H2O + H+ + ppbng | cytosol | - | - | -
ijo1366_ECOLI_934_HMBS | H2O + 4 ppbng → Hydroxymethylbilane + 4 NH3 | cytosol | - | - | -
ijo1366_ECOLI_1048_UPP3S | Hydroxymethylbilane → H2O + UroporphyrinogenIII | cytosol | - | - | -
ijo1366_ECOLI_39_UPPDC1 | 4 H+ + UroporphyrinogenIII → 4 CO2 + cpppg3 | cytosol | - | - | -
R01467: L-Threonine racemase | L-Threonine ⇌ D-Threonine | cytosol | - | - | -
ijo1366_FE3HOXR1: Fe(III)hydroxamate reductase | fadh2 + 2 fe3hox → FAD + 2 Fe2+ + 2 H+ + 2 fe3hox-un | cytosol | - | - | -
ijo1366_ECOLI_755_SHCHF | Fe2+ + scl → 3 H+ + Siroheme | cytosol | - | - | -
ijo1366_ECOLI_214_3HPPPNH | 3-(3-hydroxy-phenyl)propionate + NADH + O2 + H+ → H2O + NAD + dhpppn | cytosol | - | - | -
ijo1366_ECOLI_698_HPPPNDO | O2 + dhpppn → H+ + hkndd | cytosol | - | - | -
ijo1366_ECOLI_401_AMPN | H2O + AMP → ribose-5-phosphate + Adenine | cytosol | - | - | -
R06064: rxn04133 | H2O + 5-Hydroxyisourate ⇌ CO2 + (S)-(+)-allantoin | cytosol | - | - | -
ijo1366_ECOLI_109_LPLIPAL2G141 | 2-Acyl-sn-glycero-3-phosphoglycerol (n-C14:1) + H2O → H+ + Glycerophosphoglycerol + Tetradecenoate (n-C14:1) | cytosol | - | - | -
ijo1366_ECOLI_87_2AGPEAT141 | 2-Acyl-sn-glycero-3-phosphoethanolamine (n-C14:1) + ATP + Tetradecenoate (n-C14:1) → PPi + AMP + Phosphatidylethanolamine (ditetradec-7-enoyl, n-C14:1) | cytosol | - | - | -
ijo1366_ECOLI_1153_THRD_L | L-Threonine → 2-Oxobutyrate + NH3 | cytosol | - | - | -
ijo1366_ECOLI_158_OBTFL | CoA + 2-Oxobutyrate → for + Propionyl-CoA | cytosol | - | - | -
R04673: (S)-2-Aceto-2-hydroxybutanoate pyruvate-lyase (carboxylating) | 2-Oxobutyrate + 2-Hydroxyethyl-ThPP → TPP + 2ahbut | cytosol | - | - | -
ijo1366_ECOLI_135_2DGULRy | 2-Dehydro-L-gulonate + NADPH + H+ → NADP + idon-L | cytosol | - | - | -
ijo1366_ECOLI_550_PYDXK | ATP + pydx → ADP + Pyridoxal phosphate + H+ | cytosol | - | - | -
ijo1366_ECOLI_720_NTD1 | H2O + dump → Phosphate + Deoxyuridine | cytosol | - | - | -
ijo1366_ECOLI_976_NMNN | H2O + Nicotinamide ribonucleotide → H+ + ribose-5-phosphate + Nicotinamide | cytosol | - | - | -
ijo1366_ECOLI_975_NNAM | H2O + Nicotinamide → Niacin + NH3 | cytosol | - | - | -
ijo1366_ECOLI_905_EAR160x | NADH + H+ + tpalm2eACP → NAD + palmACP | cytosol | - | - | -
R02083: (S)-3-Hydroxy-3-methylglutaryl-CoA hydrolase | H2O + HMG-CoA ⇌ CoA + Meglutol | cytosol | - | - | -
R03790: rxn02687 | NAD + (R)-Mandelate ⇌ NADH + H+ + Benzoylformate | cytosol | - | - | -
R03792: rxn02689 | NAD + (S)-Mandelate ⇌ NADH + H+ + Benzoylformate | cytosol | - | - | -
ijo1366_ECOLI_1023_FACOAE141 | H2O + Tetradecenoyl-CoA (n-C14:1CoA) → CoA + H+ + Tetradecenoate (n-C14:1) | cytosol | - | - | -
R04792: 5,6beta-epoxy-5beta-cholestan-3beta-ol hydrolase | H2O + Cholesterol-5beta,6beta-epoxide ⇌ 3beta,5alpha,6beta-Cholestanetriol | cytosol | - | - | -
ijo1366_ECOLI_739_ACOAD2f | FAD + hxcoa ⇌ fadh2 + hx2coa | cytosol | - | - | -
ijo1366_ECOLI_238_3OAR160 | NADPH + H+ + 3opalmACP ⇌ NADP + 3hpalmACP | cytosol | - | - | -
ijo1366_ECOLI_917_EAR180y | NADPH + H+ + Trans-octadec-2-enoyl-[acyl-carrier protein] → NADP + Octadecanoyl-ACP (n-C18:0ACP) | cytosol | - | - | -
ijo1366_ECOLI_840_G3PAT180 | Glycerol-3-phosphate + Octadecanoyl-ACP (n-C18:0ACP) → 1-octadecanoyl-sn-glycerol 3-phosphate + ACP | cytosol | - | - | -
ijo1366_ECOLI_59_AGPAT180 | 1-octadecanoyl-sn-glycerol 3-phosphate + Octadecanoyl-ACP (n-C18:0ACP) → ACP + 1,2-dioctadecanoyl-sn-glycerol 3-phosphate | cytosol | - | - | -
ijo1366_ECOLI_990_PAPA180 | H2O + 1,2-dioctadecanoyl-sn-glycerol 3-phosphate → 1,2-Diacyl-sn-glycerol (dioctadecanoyl, n-C18:0) + Phosphate | cytosol | - | - | -
ijo1366_ECOLI_52_DAGK180 | 1,2-Diacyl-sn-glycerol (dioctadecanoyl, n-C18:0) + ATP → ADP + H+ + 1,2-dioctadecanoyl-sn-glycerol 3-phosphate | cytosol | - | - | -
ijo1366_ACPPAT180: Acyl-(acyl carrier protein):phosphate acyltransferase (C18:0) | Phosphate + H+ + Octadecanoyl-ACP (n-C18:0ACP) → ACP + Octadecanoyl-phosphate (n-C18:0) | cytosol | - | - | -
ECOLI_1055_SHCHCS2 | ichor + C05816 → Pyruvate + TPP + 2shchc | cytosol | - | - | -
ijo1366_ECOLI_1107_NODOx | NADH + 2 O2 + 2 no → NAD + H+ + 2 no3 | cytosol | - | - | -
ijo1366_ECOLI_956_MLTG3 | H2O + Maltopentaose → D-Glucose + maltttr | cytosol | - | - | -
R00850: sn-Glycerol-3-phosphate:D-glucose 6-phosphotransferase | D-Glucose + Glycerol-3-phosphate ⇌ D-glucose-6-phosphate + glyc | cytosol | - | - | -
ijo1366_ECOLI_785_G6PDH2r | NADP + D-glucose-6-phosphate ⇌ NADPH + H+ + 6pgl | cytosol | - | - | -
ijo1366_ECOLI_280_PGL | H2O + 6pgl → H+ + 6pgc | cytosol | - | - | -
ijo1366_ECOLI_279_GND | NADP + 6pgc → NADPH + CO2 + ru5p-D | cytosol | - | - | -
ijo1366_ECOLI_1138_A5PISO | ru5p-D ⇌ ara5p | cytosol | - | - | -
ijo1366_ECOLI_1137_DB4PS | ru5p-D → for + H+ + db4p | cytosol | - | - | -
ijo1366_ECOLI_261_RBFSa | 4r5au + db4p → 2 H2O + Phosphate + dmlz | cytosol | - | - | -
ijo1366_ECOLI_19_RBFSb | 2 dmlz → Riboflavin + 4r5au | cytosol | - | - | -
ijo1366_ECOLI_557_RBFK | ATP + Riboflavin → ADP + fmn + H+ | cytosol | - | - | -
R07298: glycerol-1-phosphate phosphohydrolase | H2O + DL-Glyceryl 1-phosphate ⇌ Phosphate + glyc | cytosol | - | - | -
ijo1366_ECOLI_178_IPMD | NAD + 3c2hmp → NADH + H+ + 3c4mop | cytosol | - | - | -
ijo1366_ECOLI_180_OMCDC | H+ + 3c4mop → CO2 + 4mop | cytosol | - | - | -
ijo1366_ECOLI_945_IMPD | H2O + NAD + imp → NADH + H+ + xmp | cytosol | - | - | -
ijo1366_ECOLI_1073_LALGP | H2O + L-alanine-L-glutamate → L-Glutamate + L-Alanine | cytosol | - | - | -
R00990: 2-Aminobenzoate carboxy-lyase | anth ⇌ CO2 + Aniline | cytosol | - | - | -
R01860: 4-Aminobenzoate carboxy-lyase | 4abz ⇌ CO2 + Aniline | cytosol | - | - | -
ijo1366_ECOLI_85_LPLIPAL2E140 | 2-Acyl-sn-glycero-3-phosphoethanolamine (n-C14:0) + H2O → H+ + g3pe + ttdca | cytosol | - | - | -
ijo1366_ECOLI_780_GPDDA2 | H2O + g3pe → H+ + Glycerol-3-phosphate + etha | cytosol | - | - | -
ijo1366_ECOLI_841_G3PAT181 | Glycerol-3-phosphate + Cis-octadec-11-enoyl-[acyl-carrier protein] (n-C18:1) → 1-octadec-11-enoyl-sn-glycerol 3-phosphate + ACP | cytosol | - | - | -
ijo1366_ECOLI_608_PGSA141 | Glycerol-3-phosphate + CDP-1,2-ditetradec-7-enoylglycerol → CMP + H+ + Phosphatidylglycerophosphate (ditetradec-7-enoyl, n-C14:1) | cytosol | - | - | -
ijo1366_DTARTD: D(-)-tartrate dehydratase | tartr-D → H2O + Oxaloacetate | cytosol | - | - | -
ijo1366_ECOLI_1004_FACOAE160 | H2O + Palmitoyl-CoA → CoA + H+ + hdca | cytosol | - | - | -
ijo1366_ECOLI_90_2AGPEAT160 | 2-Acyl-sn-glycero-3-phosphoethanolamine (n-C16:0) + ATP + hdca → PPi + AMP + Phosphatidylethanolamine (dihexadecanoyl, n-C16:0) | cytosol | - | - | -
ijo1366_ECOLI_189_3HCINNMH | 3-hydroxycinnamic acid + NADH + O2 + H+ → H2O + NAD + 2,3-dihydroxicinnamic acid | cytosol | - | - | -
ijo1366_ECOLI_904_EAR180x | NADH + H+ + Trans-octadec-2-enoyl-[acyl-carrier protein] → NAD + Octadecanoyl-ACP (n-C18:0ACP) | cytosol | - | - | -
ijo1366_ECOLI_67_DHBSH | 2,3-dihydroxybenzoylserine + H2O → L-Serine + 23dhb | cytosol | - | - | -
ijo1366_ECOLI_522_SERASr | ATP + L-Serine + H+ ⇌ PPi + L-seryl-AMP | cytosol | - | - | -
ijo1366_ECOLI_604_PSSA181 | L-Serine + CDP-1,2-dioctadec-11-enoylglycerol → CMP + H+ + Phosphatidylserine (dioctadec-11-enoyl, n-C18:1) | cytosol | - | - | -
ijo1366_ECOLI_931_PSD181 | H+ + Phosphatidylserine (dioctadec-11-enoyl, n-C18:1) → CO2 + Phosphatidylethanolamine (dioctadec-11-enoyl, n-C18:1) | cytosol | - | - | -
ijo1366_ECOLI_595_PSSA120 | L-Serine + CDP-1,2-didodecanoylglycerol → CMP + H+ + Phosphatidylserine (didodecanoyl, n-C12:0) | cytosol | - | - | -
ijo1366_ECOLI_66_DHBS | ATP + H+ + 23dhb → PPi + 23dhba | cytosol | - | - | -
R00800: nitrite oxidase | O2 + 2 no2 → 2 no3 | cytosol | - | - | -
ECOLI_193_HACD4i | NAD + 3hdcoa → NADH + H+ + 3odcoa | cytosol | - | - | -
ijo1366_ECOLI_623_CINNDO | NADH + O2 + H+ + cinnm → NAD + Cis-3-(3-carboxyethenyl)-3,5-cyclohexadiene-1,2-diol | cytosol | - | - | -
ijo1366_ECOLI_615_DHCIND | NAD + Cis-3-(3-carboxyethenyl)-3,5-cyclohexadiene-1,2-diol → NADH + H+ + 2,3-dihydroxicinnamic acid | cytosol | - | - | -
R01598: Arachidonate:CoA ligase (AMP-forming) | ATP + CoA + Arachidonate ⇌ PPi + AMP + Arachidonyl-CoA | cytosol | - | - | -
R07171: NADH:oxygen oxidoreductase | NADH + O2 + H+ ⇌ NAD + H2O2 | cytosol | - | - | -
R03204: 2,5-Dihydroxypyridine:oxygen 5,6-oxidoreductase | H2O + O2 + 2,5-Dihydroxypyridine → for + Maleamate | cytosol | - | - | -
R02515: 3-hydroxyphenylacetate,NADH:oxygen oxidoreductase (6-hydroxylating) | NADH + O2 + H+ + 3-Hydroxyphenylacetate ⇌ H2O + NAD + Homogentisate | cytosol | - | - | -
ijo1366_ECOLI_923_OMPDC | H+ + orot5p → CO2 + ump | cytosol | - | - | -
ijo1366_ECOLI_493_GDPDPK | ATP + gdp → AMP + H+ + ppgpp | cytosol | - | - | -
ijo1366_ECOLI_541_NADK | ATP + NAD → NADP + ADP + H+ | cytosol | - | - | -
ijo1366_ECOLI_659_CYTD | H2O + H+ + cytd → uri + NH3 | cytosol | - | - | -
ijo1366_ECOLI_350_RNDR1 | ADP + trdrd → H2O + dadp + trdox | cytosol | - | - | -
ijo1366_ECOLI_106_LPLIPAL2G140 | 2-Acyl-sn-glycero-3-phosphoglycerol (n-C14:0) + H2O → H+ + Glycerophosphoglycerol + ttdca | cytosol | - | - | -
ijo1366_ECOLI_1001_PGPP181 | H2O + Phosphatidylglycerophosphate (dioctadec-11-enoyl, n-C18:1) → Phosphate + Phosphatidylglycerol (dioctadec-11-enoyl, n-C18:1) | cytosol | - | - | -
R04048: rxn02841 | O2 + 2-Dehydro-D-glucose ⇌ H2O2 + 2-Dehydro-D-glucono-1,5-lactone | cytosol | - | - | -
ijo1366_ECOLI_181_3KGK | ATP + 3dhguln → 3-keto-L-gulonate-6-phosphate + ADP + H+ | cytosol | - | - | -
ijo1366_ECOLI_458_PACCOAL | ATP + CoA + pac → PPi + AMP + phaccoa | cytosol | - | - | -
R08548: rxn12188 | H2O + D-fructose-1-phosphate ⇌ Phosphate + fru | cytosol | - | - | -
ECOLI_449_CBIAT | ATP + H+ + cbi ⇌ C03279 + adocbi | cytosol | - | - | -
ijo1366_CBIAT: Cobinamide adenyltransferase | ATP + H+ + cbi ⇌ Triphosphate + adocbi | cytosol | - | - | -
ijo1366_PPA2: Inorganic triphosphatase | H2O + Triphosphate → Phosphate + PPi + H+ | cytosol | - | - | -
ijo1366_ECOLI_944_NTD11 | H2O + imp → Phosphate + ins | cytosol | - | - | -
ijo1366_ECOLI_947_INSH | H2O + ins → rib-D + HYXN | cytosol | - | - | -
ijo1366_DHNCOAT: 1,4-dihydroxy-2-napthoyl-CoA thioesterase | H2O + 14dhncoa → CoA + H+ + 1-4-Dihydroxy-2-naphthoate | cytosol | - | - | -
ijo1366_ECOLI_160_LPLIPAL2A181 | 2-octadec-11-enoyl-sn-glycerol 3-phosphate + H2O → 2 H+ + Glycerol-3-phosphate + Octadecenoate (n-C18:1) | cytosol | - | - | -
ijo1366_ECOLI_325_ACODA | H2O + acorn → Acetate + orn | cytosol | - | - | -
ijo1366_ECOLI_588_OCBT | cbp + orn ⇌ Phosphate + H+ + citr-L | cytosol | - | - | -
ijo1366_ECOLI_446_THRA2i | athr-L → Glycine + Acetaldehyde | cytosol | - | - | -
R01181: 2-Methylpropanoyl-CoA CoA-carbonylmutase | Isobutyryl-CoA ⇌ btcoa | cytosol | - | - | -
ijo1366_ECOLI_932_UACMAMO | H2O + 2 NAD + uacmam → 2 NADH + 3 H+ + uacmamu | cytosol | - | - | -
ijo1366_ECOLI_1016_SDPDS | H2O + sl26da → Succinate + 26dap-LL | cytosol | - | - | -
ijo1366_ECOLI_78_DAPE | 26dap-LL ⇌ 26dap-M | cytosol | - | - | -
ijo1366_ECOLI_80_DAPDC | H+ + 26dap-M → CO2 + L-Lysine | cytosol | - | - | -
ijo1366_ECOLI_1129_FRULYSE | Psicoselysine ⇌ Fructoselysine | cytosol | - | - | -
ijo1366_MICITDr: 2-methylisocitrate dehydratase | H2O + cis-2-Methylaconitate ⇌ micit | cytosol | - | - | -
R03564: rxn02543 | Tropine + Tropate → H2O + Daturine | cytosol | - | - | -
R00012: GTP:GTP guanylyltransferase | 2 GTP ⇌ PPi + gp4g | cytosol | - | - | -
ijo1366_ECOLI_852_GP4GH | H2O + gp4g → 2 gdp + 2 H+ | cytosol | - | - | -
ijo1366_FEOXAMR3: Ferroxamine reductase | rbflvrd + 2 Generic ferrioxamine-Fe-III → 2 Fe2+ + 2 H+ + Riboflavin + 2 feoxam-un | cytosol | - | - | -
ijo1366_ECOLI_807_GTPDPDP | H2O + gdptp → Phosphate + H+ + ppgpp | cytosol | - | - | -
R04185: (S)-3-(Imidazol-5-yl)lactate:NAD+ oxidoreductase | NAD + (S)-3-(Imidazol-5-yl)lactate ⇌ NADH + H+ + Imidazole pyruvate | cytosol | - | - | -
ijo1366_ECOLI_179_IPPMIa | 3c2hmp ⇌ H2O + 2ippm | cytosol | - | - | -
ijo1366_ECOLI_1010_AMPTASEPG | H2O + L-Prolinylglycine → Glycine + L-Proline | cytosol | - | - | -
ijo1366_ECOLI_413_AM4PA | H2O + 1,6-anhydrous-N-Acetylmuramyl-tetrapeptide → L-alanine-D-glutamate-meso-2,6-diaminoheptanedioate-D-alanine + anhm | cytosol | - | - | -
ijo1366_ECOLI_1072_4PCP | H2O + L-alanine-D-glutamate-meso-2,6-diaminoheptanedioate-D-alanine → D-Alanine + L-alanine-D-glutamate-meso-2,6-diaminoheptanedioate | cytosol | - | - | -
ijo1366_ECOLI_1070_LADGMDH | H2O + L-alanine-D-glutamate-meso-2,6-diaminoheptanedioate → 26dap-M + L-alanine-D-glutamate | cytosol | - | - | -
R07149: 3beta-hydroxy-4beta-methyl-5alpha-cholest-7-ene-4alpha- | NADP + 3beta-Hydroxy-4beta-methyl-5alpha-cholest-7-ene-4alpha-carboxylate ⇌ NADPH + CO2 + H+ + 4alpha-Methyl-5alpha-cholest-7-en-3-one | cytosol | - | - | -
ijo1366_ECOLI_357_ADPRDP | H2O + adprib → AMP + 2 H+ + ribose-5-phosphate | cytosol | - | - | -
ijo1366_ECOLI_549_PYDAMK | ATP + pydam → ADP + H+ + pyam5p | cytosol | - | - | -
ijo1366_ECOLI_263_AIRC3 | 5aizc ⇌ 5-phosphoribosyl-5-carboxyaminoimidazole | cytosol | - | - | -
ijo1366_FECRMR1: Ferrichrome reductase | fadh2 + 2 fecrm → FAD + 2 Fe2+ + 2 H+ + 2 fecrm-un | cytosol | - | - | -
ijo1366_ECOLI_256_HETZK | ATP + 4mhetz → ADP + H+ + 4mpetz | cytosol | - | - | -
ijo1366_MSAR: Malonic semialdehyde reductase | NADPH + H+ + 3-Oxopropanoate → NADP + 3hpp | cytosol | - | - | -
R04482: 4-Carboxy-2-oxo-3-hexenedioate delta2,delta4-2-oxo,delta3-isomerase | 4-Carboxy-2-oxo-3-hexenedioate ⇌ 4-Carboxy-2-hydroxyhexa-2,4-dienedioate | cytosol | - | - | -
ECOLI_1152_TDECOAI | Tetradecenoyl-CoA (n-C14:1CoA) → (2E)-Tetradecenoyl-CoA | cytosol | - | - | -
ijo1366_CTECOAI6: 3-cis-2-trans-enoyl-CoA isomerase | Tetradecenoyl-CoA (n-C14:1CoA) ⇌ (2E)-Tetradecenoyl-CoA | cytosol | - | - | -
ECOLI_865_NTPTP2 | H2O + GTP → gsn + C03279 | cytosol | - | - | -
ijo1366_ECOLI_726_E4PD | H2O + NAD + D-Erythrose4-phosphate ⇌ NADH + 2 H+ + 4per | cytosol | - | - | -
ijo1366_ECOLI_258_PERD | NAD + 4per ⇌ NADH + H+ + ohpb | cytosol | - | - | -
ijo1366_ECOLI_176_LPLIPAL2A141 | 2-tetradec-7-enoyl-sn-glycerol 3-phosphate + H2O → 2 H+ + Glycerol-3-phosphate + Tetradecenoate (n-C14:1) | cytosol | - | - | -
R00090: NADH:hydrogen-peroxide oxidoreductase | NADH + H2O2 + H+ → 2 H2O + NAD | cytosol | - | - | -
ijo1366_ECOLI_745_FE3Ri | fadh2 + 2 fe3 → FAD + 2 Fe2+ + 2 H+ | cytosol | - | - | -
ijo1366_ECOLI_562_PFK_2 | ATP + tag6p-D → ADP + H+ + D-Tagatose 1,6-biphosphate | cytosol | - | - | -
ijo1366_REPHACCOAI: Ring 1,2-epoxyphenylacetyl-CoA isomerase (oxepin-CoA forming) | Ring 1,2-epoxyphenylacetyl-CoA ⇌ 2-oxepin-2(3H)-ylideneacetyl-CoA | cytosol | - | - | -
ijo1366_OXCOAHDH: Oxepin-CoA hydrolase/ 3-oxo-5,6-dehydrosuberyl-CoA semialdehyde dehydrogenase (NADP+) | 2-oxepin-2(3H)-ylideneacetyl-CoA + 2 H2O + NADP → 3-oxo-5,6-dehydrosuberyl-CoA + NADPH + 2 H+ | cytosol | - | - | -
R05694: (R)-2-Hydroxyacid:NADP+ oxidoreductase | NADP + (S)-3-Sulfolactate ⇌ NADPH + H+ + 3-Sulfopyruvate | cytosol | - | - | -
ijo1366_ECOLI_518_ATPHs | H2O + ATP + H+ → ITP + NH3 | cytosol | - | - | -
R02849: ITP:D-hexose 6-phosphotransferase | ITP + D-Hexose ⇌ IDP + D-Hexose 6-phosphate | cytosol | - | - | -
ijo1366_ECOLI_403_ADK4 | AMP + ITP ⇌ ADP + IDP | cytosol | - | - | -
ijo1366_ECOLI_915_EAR140y | NADPH + H+ + tmrs2eACP → NADP + myrsACP | cytosol | - | - | -
ijo1366_ECOLI_965_FA140ACPHi | H2O + myrsACP → H+ + ACP + ttdca | cytosol | - | - | -
ijo1366_ECOLI_1117_PAPSR | 3-phosphoadenylylsulfate + trdrd → Adenosine 3-5-bisphosphate + 2 H+ + Sulfite + trdox | cytosol | - | - | -
ijo1366_ECOLI_114_2AGPGAT161 | 2-Acyl-sn-glycero-3-phosphoglycerol (n-C16:1) + ATP + Hexadecenoate (n-C16:1) → PPi + AMP + Phosphatidylglycerol (dihexadec-9-enoyl, n-C16:1) | cytosol | - | - | -
ijo1366_FOMETRi: Aminomethyltransferase | H+ + 5-Formyltetrahydrofolate → H2O + methf | cytosol | - | - | -
ijo1366_ECOLI_661_DADA | H2O + H+ + dad-2 → NH3 + Deoxyinosine | cytosol | - | - | -
R01748: D-Glycerate-2-phosphate phosphohydrolase | H2O + 2pg ⇌ Phosphate + glyc-R | cytosol | - | - | -
ijo1366_ECOLI_510_GLYCK | ATP + glyc-R → ADP + H+ + 3pg | cytosol | - | - | -
ijo1366_ECOLI_127_LPLIPAL2A120 | 2-dodecanoyl-sn-glycerol 3-phosphate + H2O → 2 H+ + Glycerol-3-phosphate + ddca | cytosol | - | - | -
ijo1366_ECOLI_1021_FACOAE140 | H2O + tdcoa → CoA + H+ + ttdca | cytosol | - | - | -
ijo1366_ECOLI_748_FEENTERR1 | fadh2 + 2 feenter → FAD + 2 Fe2+ + 2 H+ + 2 Enterochelin | cytosol | - | - | -
ijo1366_ECOLI_570_NDPK2 | ATP + udp ⇌ ADP + UTP | cytosol | - | - | -
ijo1366_ECOLI_632_HCO3E | H2O + CO2 ⇌ H+ + hco3 | cytosol | - | - | -
ijo1366_HACD6: 3-hydroxyacyl-CoA dehydrogenase (3-oxotetradecanoyl-CoA) | NADH + H+ + 3otdcoa ⇌ NAD + 3htdcoa | cytosol | - | - | -
ijo1366_ECOLI_1067_L_LACD2 | lac-L + Q → Pyruvate + QH2 | cytosol | - | - | -
ijo1366_ECOLI_606_CDAPPA180 | H2O + CDP-1,2-dioctadecanoylglycerol → CMP + 2 H+ + 1,2-dioctadecanoyl-sn-glycerol 3-phosphate | cytosol | - | - | -
ijo1366_ECOLI_563_TMK | ATP + thm → ADP + H+ + thmmp | cytosol | - | - | -
R04046: NADH:N-hydroxy-2-acetamidofluorene N-oxidoreductase | H2O + NAD + 2-Acetamidofluorene ⇌ NADH + H+ + N-Hydroxy-2-acetamidofluorene | cytosol | - | - | -
ijo1366_HACD8: 3-hydroxyacyl-CoA dehydrogenase (3-oxooctadecanoyl-CoA), peroxisomal | 3-Oxooctadecanoyl-CoA + NADH + H+ ⇌ (S)-3-Hydroxyoctadecanoyl-CoA + NAD | cytosol | - | - | -
ijo1366_ECOLI_212_ECOAH8 | (S)-3-Hydroxyoctadecanoyl-CoA ⇌ H2O + Trans-Octadec-2-enoyl-CoA | cytosol | - | - | -
ECOLI_211_HACD8i | (S)-3-Hydroxyoctadecanoyl-CoA + NAD → 3oodcoa + NADH + H+ | cytosol | - | - | -
ijo1366_ECOLI_902_EAR140x | NADH + H+ + tmrs2eACP → NAD + myrsACP | cytosol | - | - | -
ijo1366_HACD3: 3-hydroxyacyl-CoA dehydrogenase (3-oxooctanoyl-CoA) | NADH + H+ + 3oocoa ⇌ NAD + 3hocoa | cytosol | - | - | -
ijo1366_ECOLI_121_LPLIPAL2G181 | 2-Acyl-sn-glycero-3-phosphoglycerol (n-C18:1) + H2O → H+ + Glycerophosphoglycerol + Octadecenoate (n-C18:1) | cytosol | - | - | -
R05698: Mannitol:oxygen oxidoreductase (cyclizing) | O2 + mnl ⇌ H2O2 + man | cytosol | - | - | -
ijo1366_ECOLI_539_HEX4 | ATP + man → ADP + H+ + man6p | cytosol | - | - | -
ijo1366_ECOLI_710_SHCHD2 | NAD + dscl → NADH + H+ + scl | cytosol | - | - | -
R02246: (R)-Mevalonate:NAD+ oxidoreductase | NAD + Mevalonic acid ⇌ NADH + H+ + Mevaldate | cytosol | - | - | -
R02247: (R)-Mevalonate:NADP+ oxidoreductase | NADP + Mevalonic acid ⇌ NADPH + H+ + Mevaldate | cytosol | - | - | -
ijo1366_R00434 | GTP → PPi + 35cgmp | cytosol | - | - | -
ijo1366_ECOLI_716_RHAT1 | dtdprmn + Kdo-phospho-heptosyl-phospho-heptosyl-heptosyl-kdo2-lipidA → H+ + dTDP + Inner core oligosaccharide lipid A (E coli) | cytosol | - | - | -
ijo1366_ECOLI_737_FADRx | NADH + FAD + H+ → NAD + fadh2 | cytosol | - | - | -
ijo1366_ECOLI_715_TDPGDH | dtdpglu → H2O + dtdp4d6dg | cytosol | - | - | -
ijo1366_ECOLI_320_ACNML | acnam → Pyruvate + acmana | cytosol | - | - | -
R02706: rxn01952 | Phosphate + acmana ⇌ H2O + acmanap | cytosol | - | - | -
ijo1366_ECOLI_317_AMANK | ATP + acmana → ADP + H+ + acmanap | cytosol | - | - | -
ijo1366_ECOLI_763_FDMO | O2 + isetac + Reduced FMN → H2O + fmn + H+ + Sulfite + gcald | cytosol | - | - | -
ijo1366_ECOLI_798_GCALDD | H2O + NAD + gcald → NADH + 2 H+ + glyclt | cytosol | - | - | -
ijo1366_ECOLI_391_ALLTAMH | 2 H2O + 2 H+ + alltt → CO2 + urdglyc + 2 NH3 | cytosol | - | - | -
ijo1366_ECOLI_236_3OAR180 | 3-Oxooctadecanoyl-[acyl-carrier protein] + NADPH + H+ ⇌ (R)-3-Hydroxyoctadecanoyl-[acyl-carrier protein] + NADP | cytosol | - | - | -
ijo1366_ECOLI_352_AGMHE | adphep-DD → adphep-LD | cytosol | - | - | -
ijo1366_ECOLI_149_LPLIPAL2A160 | 2-hexadecanoyl-sn-glycerol 3-phosphate + H2O → 2 H+ + Glycerol-3-phosphate + hdca | cytosol | - | - | -
ijo1366_ECOLI_17_CPGNR2 | 2 cpgn + Reduced FMN → 2 Fe2+ + fmn + 2 H+ + 2 cpgn-un | cytosol | - | - | -
ijo1366_ECOLI_359_AGMT | H2O + agm → urea + Putrescine | cytosol | - | - | -
R02455: D-Mannonate:NAD+ 6-oxidoreductase | NAD + mana ⇌ NADH + H+ + D-Mannuronate | cytosol | - | - | -
ijo1366_ECOLI_790_GALCTD | galct-D → H2O + 5dh4dglc | cytosol | - | - | -
ijo1366_ECOLI_491_GLGC | ATP + H+ + Glucose-1-phosphate → PPi + ADPglucose | cytosol | - | - | -
ECOLI_704_DKMPPD3 | 3 H2O + 2 NAD + 2,3-diketo-5-methylthio-1-phosphopentane → 2kmb + 2 NADH + Phosphate + for + 4 H+ | cytosol | - | - | -
ijo1366_ECOLI_459_ACCOAL | ATP + CoA + ppa → ADP + Phosphate + Propionyl-CoA | cytosol | - | - | -
ijo1366_ECOLI_586_FDMO4 | O2 + Butanesulfonate + Reduced FMN → H2O + fmn + H+ + Sulfite + btal | cytosol | - | - | -
ijo1366_ECOLI_847_GLBRAN2 | glycogen → Branching glycogen | cytosol | - | - | -
ijo1366_ECOLI_1053_HPYRI | hpyr ⇌ 2h3oppan | cytosol | - | - | -
ijo1366_ECOLI_1084_AMALT1 | Maltose + malttr → D-Glucose + maltttr | cytosol | - | - | -
ijo1366_ECOLI_816_GUI1 | glcur ⇌ fruur | cytosol | - | - | -
ijo1366_ECOLI_118_LPLIPAL2G180 | 2-Acyl-sn-glycero-3-phosphoglycerol (n-C18:0) + H2O → H+ + ocdca + Glycerophosphoglycerol | cytosol | - | - | -
ijo1366_ECOLI_96_2AGPEAT180 | 2-Acyl-sn-glycero-3-phosphoethanolamine (n-C18:0) + ATP + ocdca → PPi + AMP + Phosphatidylethanolamine (dioctadecanoyl, n-C18:0) | cytosol | - | - | -
ijo1366_ECOLI_930_PSD180 | H+ + Phosphatidylserine (dioctadecanoyl, n-C18:0) → CO2 + Phosphatidylethanolamine (dioctadecanoyl, n-C18:0) | cytosol | - | - | -
ijo1366_ECOLI_860_GTPCII2 | 3 H2O + GTP → 2,5-Diamino-6-(ribosylamino)-4-(3H)-pyrimidinone 5'-phosphate + PPi + for + 2 H+ | cytosol | - | - | -
ijo1366_ECOLI_77_DHPPDA2 | 2,5-Diamino-6-(ribosylamino)-4-(3H)-pyrimidinone 5'-phosphate + H2O + H+ → 5apru + NH3 | cytosol | - | - | -
ijo1366_ECOLI_265_APRAUR | NADPH + H+ + 5apru → NADP + 5aprbu | cytosol | - | - | -
ijo1366_ECOLI_264_PMDPHT | H2O + 5aprbu → Phosphate + 4r5au | cytosol | - | - | -
R07224: 2',4,4',6'-tetrahydroxychalcone:oxygen oxidoreductase | O2 + Isosalipurpol ⇌ H2O + Aureusidin | cytosol | - | - | -
ijo1366_ECOLI_1135_RMPA | rml1p ⇌ Glycerone-phosphate + lald-L | cytosol | - | - | -
ijo1366_ECOLI_687_MGSA | Glycerone-phosphate → Phosphate + mthgxl | cytosol | - | - | -
ijo1366_ECOLI_964_GLYOX3 | H2O + mthgxl → H+ + lac-D | cytosol | - | - | -
ijo1366_ECOLI_1006_PPA | H2O + PPi → 2 Phosphate + H+ | cytosol | - | - | -
ijo1366_ECOLI_561_SHKK | ATP + skm → ADP + H+ + skm5p | cytosol | - | - | -
R01695: L-Sorbose:oxygen 5-oxidoreductase | O2 + L-Sorbose ⇌ H2O2 + 5-Dehydro-D-fructose | cytosol | - | - | -
ECOLI_805_GDPMNP | H2O + GDP-mannose → 2 H+ + GMP + C03812 | cytosol | - | - | -
ijo1366_FEOXAMR2: Ferroxamine reductase | 2 Generic ferrioxamine-Fe-III + Reduced FMN → 2 Fe2+ + fmn + 2 H+ + 2 feoxam-un | cytosol | - | - | -
ijo1366_ECOLI_71_DHAD2 | 23dhmp → H2O + 3mop | cytosol | - | - | -